One subsystem of Rpom_02 (C-CoMP-STC/rpom-fba), a genome-scale metabolic model of an organism or community that the file does not name: 3 reactions.
The model file names no subsystems; reactions are grouped by the subsystem or pathway that their identifiers have in BiGG, VMH, KEGG or MetaCyc, so a group may be only a fragment of its pathway.

1. Hexadecanoyl-[acyl-carrier-protein]:malonyl-[acyl-carrier-protein]  C-acyltransferase, EC 2.3.1.179, 2.3.1.41, 2.3.1.86
   a malonyl-[acp] + H+ + a palmitoyl-[acp] <=> a 3-oxooctadecanoyl-[acp] + a soluble [acyl-carrier protein] + CO2  (cytosol)

2. RXN3O-5304, EC 2.3.1.-
   CoA + a stearoyl-[acp] <=> a soluble [acyl-carrier protein] + stearoyl-CoA  (cytosol)

3. Enoyl-[acyl-carrier-protein] reductase [NADH], EC 2.3.1.86
   NADP+ + a stearoyl-[acp] <=> NADPH + a (2E)-octadec-2-enoyl-[acp] + H+  (cytosol)

Subsystem: stearate biosynthesis III (fungi)